AGORA2 Fusobacterium nucleatum subsp nucleatum ATCC 25586: Glutathione metabolism
Organism: Fusobacterium nucleatum subsp nucleatum ATCC 25586
4 reactions and 6 genes.

reaction | equation | compartment | EC | gene rule | PMID
(5-Glutamyl)-peptide:amino-acid 5-glutamyltransferase | L-3-Cyanoalanine + L-glutamate + proton <-> gamma-Glutamyl-beta-cyanoalanine + Water | cytosol | 2.3.2.2 | g.191.peg.688 | -
(5-Glutamyl)-peptide:amino-acid 5-glutamyltransferase | L-3-Cyanoalanine + L-glutamate + 2 proton -> gamma-Glutamyl-3-aminopropiononitrile + Carbon dioxide + Water | cytosol | 2.3.2.2 | g.191.peg.688 | -
Alanyl Aminopeptidase (Cys-Gly) | L-cysteinylglycine + Water -> L-cysteine + Glycine | cytosol | 3.4.11.1, 3.4.11.2, 3.4.11.23, 3.4.13.-, 3.4.13.18 | ((g.191.peg.342)) or ((g.191.peg.1335)) or ((g.191.peg.390 or g.191.peg.1224 or g.191.peg.1003)) | -
Gamma-glutamyltransferase | L-cysteinylglycine + L-glutamate -> Reduced glutathione + Water | cytosol | 2.3.2.2 | g.191.peg.688 | -

Genes: g.191.peg.688, g.191.peg.342, g.191.peg.1335, g.191.peg.390, g.191.peg.1224, g.191.peg.1003